Starch and sucrose metabolism in an organism or community that the file does not name
Subsystem of GCF_016458805.1 (allons42/eBiota), a genome-scale metabolic model of an organism or community that the file does not name. It holds 3 reactions and 2 genes.
The model file names no subsystems; reactions are grouped by the subsystem or pathway that their identifiers have in BiGG, VMH, KEGG or MetaCyc, so a group may be only a fragment of its pathway.

- H2O + Cellobiose -> 2 D-Glucose in the cytosol. Beta-glucosidase (EC 3.2.1.74), encoded by WP_199568931.1.
- H2O + Maltose 6'-phosphate -> D-Glucose 6-phosphate + D-Glucose in the cytosol. Maltose 6  phosphate glucosidase (EC 3.2.1.122), no gene assigned.
- H2O + Trehalose -> 2 D-Glucose in the extracellular space. Alpha,alpha-trehalase (EC 3.2.1.28), encoded by WP_199568878.1.

Genes: WP_199568931.1, WP_199568878.1